Lipoic acid metabolism - Bacillus amyloliquefaciens IT-45
KEGG pathway bami00785
Organism: Bacillus amyloliquefaciens IT-45 (Prokaryotes > Bacteria > Bacilli > Bacillus)
Projected from a reference pathway through KEGG orthologs, so not all of it need apply to this organism.
Class: Metabolism > Metabolism of cofactors and vitamins

## Pyruvate oxidation, pyruvate => acetyl-CoA (module M00307, complete in this genome)
(1) Pyruvate + Thiamin diphosphate => 2-(alpha-Hydroxyethyl)thiamine diphosphate. Pyruvate + Thiamin diphosphate <=> 2-(alpha-Hydroxyethyl)thiamine diphosphate + CO2 (R00014, EC 1.2.4.1). Catalysed by pyruvate dehydrogenase E1 component subunit alpha: KSO_012150; pyruvate dehydrogenase E1 component subunit beta: KSO_012145.
(2) 2-(alpha-Hydroxyethyl)thiamine diphosphate + Enzyme N6-(lipoyl)lysine <=> [Dihydrolipoyllysine-residue acetyltransferase] S-acetyldihydrolipoyllysine + Thiamin diphosphate (R03270, EC 1.2.4.1). Catalysed by pyruvate dehydrogenase E1 component subunit alpha: KSO_012150; pyruvate dehydrogenase E1 component subunit beta: KSO_012145.
(3) [Dihydrolipoyllysine-residue acetyltransferase] S-acetyldihydrolipoyllysine => Acetyl-CoA + Enzyme N6-(dihydrolipoyl)lysine. Acetyl-CoA + Enzyme N6-(dihydrolipoyl)lysine <=> CoA + [Dihydrolipoyllysine-residue acetyltransferase] S-acetyldihydrolipoyllysine (R02569, EC 2.3.1.12). Catalysed by pyruvate dehydrogenase E2 component (dihydrolipoyllysine-residue acetyltransferase): KSO_015650, KSO_012140.
  Alternative to steps 1-3: Pyruvate => Acetyl-CoA. Pyruvate + CoA + NAD+ <=> Acetyl-CoA + CO2 + NADH + H+ (R00209, EC 1.2.1.104). Catalysed by pyruvate dehydrogenase E1 component subunit alpha: KSO_012150; pyruvate dehydrogenase E1 component subunit beta: KSO_012145; dihydrolipoyl dehydrogenase: acoL (KSO_015645), KSO_008225, KSO_012135; pyruvate dehydrogenase E2 component (dihydrolipoyllysine-residue acetyltransferase): KSO_015650, KSO_012140.
(4) Enzyme N6-(dihydrolipoyl)lysine <=> Enzyme N6-(lipoyl)lysine. Enzyme N6-(dihydrolipoyl)lysine + NAD+ <=> Enzyme N6-(lipoyl)lysine + NADH + H+ (R07618, EC 1.8.1.4). Catalysed by dihydrolipoyl dehydrogenase: acoL, KSO_008225, KSO_012135.

## Glycine cleavage system (module M00621, complete in this genome)
(1) Glycine + Lipoylprotein <=> [Protein]-S8-aminomethyldihydrolipoyllysine + CO2 (R03425, EC 1.4.4.2). Catalysed by glycine cleavage system P protein (glycine dehydrogenase) subunit 1: KSO_007935; glycine cleavage system P protein (glycine dehydrogenase) subunit 2: KSO_007940.
(2) [Protein]-S8-aminomethyldihydrolipoyllysine + Tetrahydrofolate <=> Dihydrolipoylprotein + 5,10-Methylenetetrahydrofolate + Ammonia (R04125, EC 2.1.2.10). Catalysed by glycine cleavage system T protein (aminomethyltransferase): gcvT (KSO_007930).
(3) Dihydrolipoylprotein <=> Lipoylprotein. Dihydrolipoylprotein + NAD+ <=> Lipoylprotein + NADH + H+ (R03815, EC 1.8.1.4). Catalysed by dihydrolipoyl dehydrogenase: acoL, KSO_008225, KSO_012135.
(4) From the substrate of step 2: Glycine + Tetrahydrofolate => Ammonia + 5,10-Methylenetetrahydrofolate. Glycine + Tetrahydrofolate + NAD+ <=> 5,10-Methylenetetrahydrofolate + Ammonia + CO2 + NADH + H+ (R01221, EC 1.4.1.27). Catalysed by glycine cleavage system P protein (glycine dehydrogenase) subunit 1: KSO_007935; glycine cleavage system P protein (glycine dehydrogenase) subunit 2: KSO_007940; dihydrolipoyl dehydrogenase: acoL, KSO_008225, KSO_012135; glycine cleavage system T protein (aminomethyltransferase): gcvT; glycine cleavage system H protein: KSO_004205.

## Lipoic acid biosynthesis, animals and bacteria, octanoyl-ACP => dihydrolipoyl-H => dihydrolipoyl-E2 (module M00883, complete in this genome)
(1) Octanoyl-[acp] => [Glycine cleavage system H]-N6-octanoyl-L-lysine. Octanoyl-[acp] + Glycine cleavage system H <=> [Glycine cleavage system H]-N6-octanoyl-L-lysine + Acyl-carrier protein (R12428, EC 2.3.1.181). Catalysed by lipoyl(octanoyl) transferase: KSO_007950.
(2) [Glycine cleavage system H]-N6-octanoyl-L-lysine => Dihydrolipoylprotein. [Glycine cleavage system H]-N6-octanoyl-L-lysine + [Fe-S] cluster scaffold protein carrying a [4Fe-4S]2+ cluster + 2 S-Adenosyl-L-methionine + 2 Reduced [2Fe-2S] ferredoxin + 8 H+ <=> Dihydrolipoylprotein + [Fe-S] cluster scaffold protein + 2 Hydrogen sulfide + 4 Fe2+ + 2 L-Methionine + 2 5'-Deoxyadenosine + 2 Oxidized [2Fe-2S] ferredoxin (R12424, EC 2.8.1.8). Catalysed by lipoyl synthase: KSO_004420.
(3) Dihydrolipoylprotein => Enzyme N6-(dihydrolipoyl)lysine. Dihydrolipoylprotein + Lipoyl-carrier protein E2 <=> Glycine cleavage system H + Enzyme N6-(dihydrolipoyl)lysine (R12432, EC 2.3.1.204). Catalysed by lipoyl-[GcvH]:protein N-lipoyltransferase: KSO_001650.

## Further reactions
  [Lipoyl-carrier protein E2]-N6-octanoyl-L-lysine => Enzyme N6-(dihydrolipoyl)lysine. [Lipoyl-carrier protein E2]-N6-octanoyl-L-lysine + [Fe-S] cluster scaffold protein carrying a [4Fe-4S]2+ cluster + 2 S-Adenosyl-L-methionine + 2 Reduced [2Fe-2S] ferredoxin + 8 H+ <=> Enzyme N6-(dihydrolipoyl)lysine + [Fe-S] cluster scaffold protein + 2 Hydrogen sulfide + 4 Fe2+ + 2 L-Methionine + 2 5'-Deoxyadenosine + 2 Oxidized [2Fe-2S] ferredoxin (R12423, EC 2.8.1.8). Catalysed by lipoyl synthase: KSO_004420.
  Links Enzyme N6-(dihydrolipoyl)lysine + 2-Methylpropanoyl-CoA and [Dihydrolipoyllysine-residue (2-methylpropanoyl)transferase] S-(2-methylpropanoyl)dihydrolipoyllysine. 2-Methylpropanoyl-CoA + Enzyme N6-(dihydrolipoyl)lysine <=> CoA + [Dihydrolipoyllysine-residue (2-methylpropanoyl)transferase] S-(2-methylpropanoyl)dihydrolipoyllysine (R02662, EC 2.3.1.168). Catalysed by 2-oxoisovalerate dehydrogenase E2 component (dihydrolipoyl transacylase): KSO_008240.
  Links Enzyme N6-(dihydrolipoyl)lysine + (S)-2-Methylbutanoyl-CoA and [Dihydrolipoyllysine-residue (2-methylpropanoyl)transferase] S-(2-methylbutanoyl)dihydrolipoyllysine. (S)-2-Methylbutanoyl-CoA + Enzyme N6-(dihydrolipoyl)lysine <=> CoA + [Dihydrolipoyllysine-residue (2-methylpropanoyl)transferase] S-(2-methylbutanoyl)dihydrolipoyllysine (R03174, EC 2.3.1.168). Catalysed by 2-oxoisovalerate dehydrogenase E2 component (dihydrolipoyl transacylase): KSO_008240.
  Links Enzyme N6-(dihydrolipoyl)lysine + 3-Methylbutanoyl-CoA and [Dihydrolipoyllysine-residue (2-methylpropanoyl)transferase] S-(3-methylbutanoyl)dihydrolipoyllysine. 3-Methylbutanoyl-CoA + Enzyme N6-(dihydrolipoyl)lysine <=> CoA + [Dihydrolipoyllysine-residue (2-methylpropanoyl)transferase] S-(3-methylbutanoyl)dihydrolipoyllysine (R04097, EC 2.3.1.168). Catalysed by 2-oxoisovalerate dehydrogenase E2 component (dihydrolipoyl transacylase): KSO_008240.
  2-Oxoglutarate + Thiamin diphosphate => 3-Carboxy-1-hydroxypropyl-ThPP. 2-Oxoglutarate + Thiamin diphosphate <=> 3-Carboxy-1-hydroxypropyl-ThPP + CO2 (R00621, EC 1.2.4.2). Catalysed by 2-oxoglutarate dehydrogenase E1 component: sucA (KSO_009800).
  3-Carboxy-1-hydroxypropyl-ThPP + Enzyme N6-(lipoyl)lysine <=> [Dihydrolipoyllysine-residue succinyltransferase] S-succinyldihydrolipoyllysine + Thiamin diphosphate (R03316, EC 1.2.4.2). Catalysed by 2-oxoglutarate dehydrogenase E1 component: sucA.
  Links Thiamin diphosphate + 3-Methyl-2-oxobutanoic acid and 2-Methyl-1-hydroxypropyl-ThPP. 3-Methyl-2-oxobutanoic acid + Thiamin diphosphate <=> 2-Methyl-1-hydroxypropyl-ThPP + CO2 (R07599, EC 1.2.4.4). Catalysed by 2-oxoisovalerate dehydrogenase E1 component subunit alpha: KSO_008230; 2-oxoisovalerate dehydrogenase E1 component subunit beta: KSO_008235.
  Links 2-Methyl-1-hydroxypropyl-ThPP + Enzyme N6-(lipoyl)lysine and Thiamin diphosphate + [Dihydrolipoyllysine-residue (2-methylpropanoyl)transferase] S-(2-methylpropanoyl)dihydrolipoyllysine. 2-Methyl-1-hydroxypropyl-ThPP + Enzyme N6-(lipoyl)lysine <=> [Dihydrolipoyllysine-residue (2-methylpropanoyl)transferase] S-(2-methylpropanoyl)dihydrolipoyllysine + Thiamin diphosphate (R07600, EC 1.2.4.4). Catalysed by 2-oxoisovalerate dehydrogenase E1 component subunit alpha: KSO_008230; 2-oxoisovalerate dehydrogenase E1 component subunit beta: KSO_008235.
  Links Thiamin diphosphate + 4-Methyl-2-oxopentanoate and 3-Methyl-1-hydroxybutyl-ThPP. 4-Methyl-2-oxopentanoate + Thiamin diphosphate <=> 3-Methyl-1-hydroxybutyl-ThPP + CO2 (R07601, EC 1.2.4.4). Catalysed by 2-oxoisovalerate dehydrogenase E1 component subunit alpha: KSO_008230; 2-oxoisovalerate dehydrogenase E1 component subunit beta: KSO_008235.
  Links 3-Methyl-1-hydroxybutyl-ThPP + Enzyme N6-(lipoyl)lysine and Thiamin diphosphate + [Dihydrolipoyllysine-residue (2-methylpropanoyl)transferase] S-(3-methylbutanoyl)dihydrolipoyllysine. 3-Methyl-1-hydroxybutyl-ThPP + Enzyme N6-(lipoyl)lysine <=> [Dihydrolipoyllysine-residue (2-methylpropanoyl)transferase] S-(3-methylbutanoyl)dihydrolipoyllysine + Thiamin diphosphate (R07602, EC 1.2.4.4). Catalysed by 2-oxoisovalerate dehydrogenase E1 component subunit alpha: KSO_008230; 2-oxoisovalerate dehydrogenase E1 component subunit beta: KSO_008235.
  Links Thiamin diphosphate + (S)-3-Methyl-2-oxopentanoic acid and 2-Methyl-1-hydroxybutyl-ThPP. (S)-3-Methyl-2-oxopentanoic acid + Thiamin diphosphate <=> 2-Methyl-1-hydroxybutyl-ThPP + CO2 (R07603, EC 1.2.4.4). Catalysed by 2-oxoisovalerate dehydrogenase E1 component subunit alpha: KSO_008230; 2-oxoisovalerate dehydrogenase E1 component subunit beta: KSO_008235.
  Links 2-Methyl-1-hydroxybutyl-ThPP + Enzyme N6-(lipoyl)lysine and Thiamin diphosphate + [Dihydrolipoyllysine-residue (2-methylpropanoyl)transferase] S-(2-methylbutanoyl)dihydrolipoyllysine. 2-Methyl-1-hydroxybutyl-ThPP + Enzyme N6-(lipoyl)lysine <=> [Dihydrolipoyllysine-residue (2-methylpropanoyl)transferase] S-(2-methylbutanoyl)dihydrolipoyllysine + Thiamin diphosphate (R07604, EC 1.2.4.4). Catalysed by 2-oxoisovalerate dehydrogenase E1 component subunit alpha: KSO_008230; 2-oxoisovalerate dehydrogenase E1 component subunit beta: KSO_008235.
  [Dihydrolipoyllysine-residue succinyltransferase] S-glutaryldihydrolipoyllysine => Enzyme N6-(dihydrolipoyl)lysine + Glutaryl-CoA. Glutaryl-CoA + Enzyme N6-(dihydrolipoyl)lysine <=> CoA + [Dihydrolipoyllysine-residue succinyltransferase] S-glutaryldihydrolipoyllysine (R02571, EC 2.3.1.61). Catalysed by 2-oxoglutarate dehydrogenase E2 component (dihydrolipoamide succinyltransferase): KSO_009805.
  [Dihydrolipoyllysine-residue succinyltransferase] S-succinyldihydrolipoyllysine => Succinyl-CoA + Enzyme N6-(dihydrolipoyl)lysine. Succinyl-CoA + Enzyme N6-(dihydrolipoyl)lysine <=> CoA + [Dihydrolipoyllysine-residue succinyltransferase] S-succinyldihydrolipoyllysine (R02570, EC 2.3.1.61). Catalysed by 2-oxoglutarate dehydrogenase E2 component (dihydrolipoamide succinyltransferase): KSO_009805.
  (R)-Lipoate => Lipoyl-AMP. ATP + (R)-Lipoate <=> Diphosphate + Lipoyl-AMP (R07770, EC 6.3.1.20). Catalysed by lipoate---protein ligase: KSO_014635.
  Octanoic acid => [Lipoyl-carrier protein E2]-N6-octanoyl-L-lysine. ATP + Octanoic acid + Lipoyl-carrier protein E2 <=> [Lipoyl-carrier protein E2]-N6-octanoyl-L-lysine + AMP + Diphosphate (R12429, EC 6.3.1.20). Catalysed by lipoate---protein ligase: KSO_014635.
  (R)-Lipoate => Lipoylprotein. ATP + (R)-Lipoate + Glycine cleavage system H <=> Lipoylprotein + AMP + Diphosphate (R12433, EC 6.3.1.20). Catalysed by lipoate---protein ligase: KSO_014635.
  Dihydrolipoate => Dihydrolipoyl-AMP. ATP + Dihydrolipoate <=> Dihydrolipoyl-AMP + Diphosphate (R12434). Catalysed by lipoate---protein ligase: KSO_014635.
  (R)-Lipoate => Enzyme N6-(lipoyl)lysine. ATP + (R)-Lipoate + Lipoyl-carrier protein E2 <=> Enzyme N6-(lipoyl)lysine + AMP + Diphosphate (R12449, EC 6.3.1.20). Catalysed by lipoate---protein ligase: KSO_014635.

## Modules complete in this genome
  Glycine cleavage system (M00621)
  Pyruvate oxidation, pyruvate => acetyl-CoA (M00307)
  Lipoic acid biosynthesis, animals and bacteria, octanoyl-ACP => dihydrolipoyl-H => dihydrolipoyl-E2 (M00883)
